Transport in Shewanella baltica (part 2 of 2)
Subsystem of Shewanella_baltica_S4_bc04_testmultiplegenomes (TheMEMOLab/SalmonMicrobialGenomeAtlas_SMGA), a genome-scale metabolic model of Shewanella baltica. It holds 119 reactions and 171 genes.
The model file names no subsystems; reactions are grouped by the subsystem or pathway that their identifiers have in BiGG, VMH, KEGG or MetaCyc, so a group may be only a fragment of its pathway.

59. TRANS RXNBWI 115637cemaizeexpL ALPHA ALANINE (R_rxn05496)
   L-Alanine [extracellular space] + H+ [extracellular space] => H+ [cytosol] + L-Alanine [cytosol]
   Genes: Shewanella_baltica_S4_bc04__testmultiplegenomes.RAST.CDS.4410 or Shewanella_baltica_S4_bc04__testmultiplegenomes.RAST.CDS.4409

60. TRANS RXNBWI 115637cemaizeexpASN (R_rxn05508)
   L-Asparagine [extracellular space] + H+ [extracellular space] <=> H+ [cytosol] + L-Asparagine [cytosol]
   Genes: unknown gene

61. calcium transport inout via proton antiporter (R_rxn05514), EC 2.A.19.-.-
   H+ [extracellular space] + Calcium [cytosol] <=> H+ [cytosol] + Calcium [extracellular space]
   Genes: Shewanella_baltica_S4_bc04__testmultiplegenomes.RAST.CDS.5418 or Shewanella_baltica_S4_bc04__testmultiplegenomes.RAST.CDS.4632

62. Cadmium translocating P type ATPase (R_rxn05516), EC 3.6.3.3, 3.6.3.46, 3.A.3.-.-
   ATP [cytosol] + H2O [cytosol] + Cadmium [cytosol] => H+ [cytosol] + ADP [cytosol] + Phosphate [cytosol] + Cadmium [extracellular space]
   Genes: Shewanella_baltica_S4_bc04__testmultiplegenomes.RAST.CDS.3884 or Shewanella_baltica_S4_bc04__testmultiplegenomes.RAST.CDS.3883

63. cadminum transport out via antiport (R_rxn05517)
   H+ [extracellular space] + Potassium [extracellular space] + Cadmium [cytosol] <=> H+ [cytosol] + Cadmium [extracellular space] + Potassium [cytosol]
   Genes: Shewanella_baltica_S4_bc04__testmultiplegenomes.RAST.CDS.2865

64. TRANS RXN 187ce (R_rxn05206), EC 1.A.1.-.-
   Potassium [cytosol] => Potassium [extracellular space]
   Genes: Shewanella_baltica_S4_bc04__testmultiplegenomes.RAST.CDS.5196 or Shewanella_baltica_S4_bc04__testmultiplegenomes.RAST.CDS.798

65. ZN2t4 (R_rxn05315)
   H+ [extracellular space] + Potassium [extracellular space] + Zinc [cytosol] <=> H+ [cytosol] + Zinc [extracellular space] + Potassium [cytosol]
   Genes: Shewanella_baltica_S4_bc04__testmultiplegenomes.RAST.CDS.2865

66. TRANS RXN 3ce (R_rxn05595), EC 2.A.37.-.-
   H+ [extracellular space] + Potassium [extracellular space] <=> H+ [cytosol] + Potassium [cytosol]
   Genes: (Shewanella_baltica_S4_bc04__testmultiplegenomes.RAST.CDS.38 or Shewanella_baltica_S4_bc04__testmultiplegenomes.RAST.CDS.37 or Shewanella_baltica_S4_bc04__testmultiplegenomes.RAST.CDS.36) or (Shewanella_baltica_S4_bc04__testmultiplegenomes.RAST.CDS.30 or Shewanella_baltica_S4_bc04__testmultiplegenomes.RAST.CDS.31 or Shewanella_baltica_S4_bc04__testmultiplegenomes.RAST.CDS.35)

67. TRANS RXNBWI 115525cemaizeexpK plus (R_rxn05596), EC 2.A.37.-.-
   H+ [extracellular space] + Potassium [cytosol] => H+ [cytosol] + Potassium [extracellular space]
   Genes: Shewanella_baltica_S4_bc04__testmultiplegenomes.RAST.CDS.5037 or Shewanella_baltica_S4_bc04__testmultiplegenomes.RAST.CDS.5039 or Shewanella_baltica_S4_bc04__testmultiplegenomes.RAST.CDS.5038

68. zinc transport via ABC system (R_rxn05150), EC 3.A.1.15.-, 7.2.2.s
   ATP [cytosol] + H2O [cytosol] + Zinc [extracellular space] => H+ [cytosol] + ADP [cytosol] + Phosphate [cytosol] + Zinc [cytosol]
   Genes: Shewanella_baltica_S4_bc04__testmultiplegenomes.RAST.CDS.803 or (Shewanella_baltica_S4_bc04__testmultiplegenomes.RAST.CDS.804 or Shewanella_baltica_S4_bc04__testmultiplegenomes.RAST.CDS.805)

69. formate transport in via proton symport (R_rxn05559)
   Formate [extracellular space] + H+ [extracellular space] <=> H+ [cytosol] + Formate [cytosol]
   Genes: Shewanella_baltica_S4_bc04__testmultiplegenomes.RAST.CDS.2240

70. formate dehydrogenase quinone 8 2 protons (R_rxn10114), EC 1.2.2.1
   3 H+ [cytosol] + Formate [cytosol] + Ubiquinone-8 [cytosol] => 2 H+ [extracellular space] + CO2 [cytosol] + Ubiquinol-8 [cytosol]
   Genes: (Shewanella_baltica_S4_bc04__testmultiplegenomes.RAST.CDS.206 or Shewanella_baltica_S4_bc04__testmultiplegenomes.RAST.CDS.204 or Shewanella_baltica_S4_bc04__testmultiplegenomes.RAST.CDS.205) and (Shewanella_baltica_S4_bc04__testmultiplegenomes.RAST.CDS.5596 or Shewanella_baltica_S4_bc04__testmultiplegenomes.RAST.CDS.2475 or Shewanella_baltica_S4_bc04__testmultiplegenomes.RAST.CDS.5597 or Shewanella_baltica_S4_bc04__testmultiplegenomes.RAST.CDS.209 or Shewanella_baltica_S4_bc04__testmultiplegenomes.RAST.CDS.5590) and (Shewanella_baltica_S4_bc04__testmultiplegenomes.RAST.CDS.207 or Shewanella_baltica_S4_bc04__testmultiplegenomes.RAST.CDS.208)

71. Transport of dicarboxylates extracellular (R_rxn05561), EC 2.A.56.-.-
   Fumarate [extracellular space] + H+ [extracellular space] <=> H+ [cytosol] + Fumarate [cytosol]
   Genes: (Shewanella_baltica_S4_bc04__testmultiplegenomes.RAST.CDS.5492 or Shewanella_baltica_S4_bc04__testmultiplegenomes.RAST.CDS.5493) or Shewanella_baltica_S4_bc04__testmultiplegenomes.RAST.CDS.2047

72. TRANS RXNBWI 115637cemaizeexpGLY (R_rxn05582), EC 2.A.3.1.-
   Glycine [extracellular space] + H+ [extracellular space] <=> H+ [cytosol] + Glycine [cytosol]
   Genes: unknown gene

73. L lactate reversible transport via proton symport (R_rxn05602)
   H+ [extracellular space] + L-Lactate [extracellular space] <=> H+ [cytosol] + L-Lactate [cytosol]
   Genes: Shewanella_baltica_S4_bc04__testmultiplegenomes.RAST.CDS.1746 or Shewanella_baltica_S4_bc04__testmultiplegenomes.RAST.CDS.1747 or Shewanella_baltica_S4_bc04__testmultiplegenomes.RAST.CDS.1745

74. Maltose permease MAL31 (R_rxn05605), EC 2.A.56.-.-
   H+ [extracellular space] + L-Malate [extracellular space] <=> H+ [cytosol] + L-Malate [cytosol]
   Genes: Shewanella_baltica_S4_bc04__testmultiplegenomes.RAST.CDS.5493 or Shewanella_baltica_S4_bc04__testmultiplegenomes.RAST.CDS.5492

75. riboflavin transport in via proton symport (R_rxn05645)
   H+ [extracellular space] + Riboflavin [extracellular space] <=> H+ [cytosol] + Riboflavin [cytosol]
   Genes: unknown gene

76. Transport of succinate extracellular (R_rxn05654), EC 2.A.56.-.-
   H+ [extracellular space] + Succinate [extracellular space] <=> H+ [cytosol] + Succinate [cytosol]
   Genes: Shewanella_baltica_S4_bc04__testmultiplegenomes.RAST.CDS.4470 or (Shewanella_baltica_S4_bc04__testmultiplegenomes.RAST.CDS.5492 or Shewanella_baltica_S4_bc04__testmultiplegenomes.RAST.CDS.5493) or Shewanella_baltica_S4_bc04__testmultiplegenomes.RAST.CDS.2047

77. TRANS RXNBWI 115637cemaizeexpTRP (R_rxn05663), EC 2.A.3.1.-
   H+ [extracellular space] + L-Tryptophan [extracellular space] <=> H+ [cytosol] + L-Tryptophan [cytosol]
   Genes: Shewanella_baltica_S4_bc04__testmultiplegenomes.RAST.CDS.5704

78. TRANS RXNBWI 115637cemaizeexpVAL (R_rxn05669)
   H+ [extracellular space] + L-Valine [extracellular space] <=> H+ [cytosol] + L-Valine [cytosol]
   Genes: unknown gene

79. Butyrate transport via proton symport reversible (R_rxn05683)
   Butyrate (n-C4:0) [extracellular space] + H+ [extracellular space] <=> H+ [cytosol] + Butyrate (n-C4:0) [cytosol]
   Genes: Shewanella_baltica_S4_bc04__testmultiplegenomes.RAST.CDS.4167

80. Transport of putrescine extracellular (R_rxn05687)
   H+ [extracellular space] + Putrescine [extracellular space] => H+ [cytosol] + Putrescine [cytosol]
   Genes: Shewanella_baltica_S4_bc04__testmultiplegenomes.RAST.CDS.451

81. Adenosylcobalamin transport via ABC system periplasm (R_rxn08070), EC 3.6.3.33
   ATP [cytosol] + H2O [cytosol] + Adenosylcobalamin [extracellular space] => H+ [cytosol] + ADP [cytosol] + Phosphate [cytosol] + Adenosylcobalamin [cytosol]
   Genes: Shewanella_baltica_S4_bc04__testmultiplegenomes.RAST.CDS.4593

82. ABC 5 RXNcp (R_rxn08192), EC 3.6.3.33
   ATP [cytosol] + H2O [cytosol] + Cob(I)alamin [extracellular space] => H+ [cytosol] + ADP [cytosol] + Phosphate [cytosol] + Cob(I)alamin [cytosol]
   Genes: Shewanella_baltica_S4_bc04__testmultiplegenomes.RAST.CDS.4593

83. TRANS RXN 99cp (R_rxn08213)
   Choline [extracellular space] + H+ [extracellular space] <=> H+ [cytosol] + Choline [cytosol]
   Genes: Shewanella_baltica_S4_bc04__testmultiplegenomes.RAST.CDS.3828

84. cobalt Co plus 2 transport via diffusion extracellular to periplasm (R_rxn08241)
   Co2+ [cytosol] <=> Co2+ [extracellular space]
   Genes: Shewanella_baltica_S4_bc04__testmultiplegenomes.RAST.CDS.2536 or Shewanella_baltica_S4_bc04__testmultiplegenomes.RAST.CDS.917 or Shewanella_baltica_S4_bc04__testmultiplegenomes.RAST.CDS.2535 or Shewanella_baltica_S4_bc04__testmultiplegenomes.RAST.CDS.918

85. iron II transport via diffusion extracellular to periplasm (R_rxn08475)
   Fe2+ [cytosol] <=> Fe2+ [extracellular space]
   Genes: Shewanella_baltica_S4_bc04__testmultiplegenomes.RAST.CDS.3752 or Shewanella_baltica_S4_bc04__testmultiplegenomes.RAST.CDS.3750 or Shewanella_baltica_S4_bc04__testmultiplegenomes.RAST.CDS.3751

86. hydrogen transport via diffusion extracellular to periplasm (R_rxn08691)
   Hydrogen [cytosol] <=> Hydrogen [extracellular space]
   Genes: unknown gene

87. Mercury Hg plus 2 ABC transporter periplasm (R_rxn08715)
   ATP [cytosol] + H2O [cytosol] + Mercury charged 2 [cytosol] => H+ [cytosol] + ADP [cytosol] + Phosphate [cytosol] + Mercury charged 2 [extracellular space]
   Genes: Shewanella_baltica_S4_bc04__testmultiplegenomes.RAST.CDS.3883 or Shewanella_baltica_S4_bc04__testmultiplegenomes.RAST.CDS.3884

88. hydrogenase ubiquinone 8 2 protons periplasm (R_rxn08734), EC 1.18.99.1
   2 H+ [cytosol] + Hydrogen [cytosol] + Ubiquinone-8 [cytosol] => 2 H+ [extracellular space] + Ubiquinol-8 [cytosol]
   Genes: Shewanella_baltica_S4_bc04__testmultiplegenomes.RAST.CDS.1804 or Shewanella_baltica_S4_bc04__testmultiplegenomes.RAST.CDS.1290

89. Nitrate reductase Ubiquinol 8 periplasm (R_rxn09001), EC 1.7.99.4
   2 H+ [cytosol] + Nitrate [cytosol] + Ubiquinol-8 [cytosol] => H2O [cytosol] + 2 H+ [extracellular space] + Nitrite [cytosol] + Ubiquinone-8 [cytosol]
   Genes: Shewanella_baltica_S4_bc04__testmultiplegenomes.RAST.CDS.3233 and (Shewanella_baltica_S4_bc04__testmultiplegenomes.RAST.CDS.3234 or Shewanella_baltica_S4_bc04__testmultiplegenomes.RAST.CDS.4834)

90. D sorbitol transport via PEP Pyr PTS periplasm (R_rxn09242)
   D-Sorbitol [extracellular space] + Phosphoenolpyruvate [cytosol] => Pyruvate [cytosol] + D-Sorbitol 6-phosphate [cytosol]
   Genes: Shewanella_baltica_S4_bc04__testmultiplegenomes.RAST.CDS.2738 or Shewanella_baltica_S4_bc04__testmultiplegenomes.RAST.CDS.2739 or Shewanella_baltica_S4_bc04__testmultiplegenomes.RAST.CDS.2737

91. NADP transhydrogenase periplasm (R_rxn09295), EC 1.6.1.1
   2 H+ [extracellular space] + NADH [cytosol] + NADP+ [cytosol] => 2 H+ [cytosol] + NAD+ [cytosol] + NADPH [cytosol]
   Genes: (Shewanella_baltica_S4_bc04__testmultiplegenomes.RAST.CDS.4682 or Shewanella_baltica_S4_bc04__testmultiplegenomes.RAST.CDS.4683) or Shewanella_baltica_S4_bc04__testmultiplegenomes.RAST.CDS.4684 or (Shewanella_baltica_S4_bc04__testmultiplegenomes.RAST.CDS.4682 or Shewanella_baltica_S4_bc04__testmultiplegenomes.RAST.CDS.4683)

92. Thiamine transporter (R_rxn09657)
   H+ [extracellular space] + Thiamin [extracellular space] <=> H+ [cytosol] + Thiamin [cytosol]
   Genes: unknown gene

93. TRANS RXNBWI 115637cemaizeexpMET (R_rxn09672)
   H+ [extracellular space] + L-Methionine [extracellular space] => H+ [cytosol] + L-Methionine [cytosol]
   Genes: unknown gene

94. TRANS RXNBWI 115637cemaizeexpCYS (R_rxn09690)
   L-Cysteine [extracellular space] + H+ [extracellular space] => H+ [cytosol] + L-Cysteine [cytosol]
   Genes: unknown gene

95. Biotin uptake (R_rxn09693)
   Biotin [extracellular space] + H+ [extracellular space] <=> H+ [cytosol] + Biotin [cytosol]
   Genes: unknown gene

96. S adenosylmethionine permease SAM3 (R_rxn09696)
   S-Adenosyl-L-methionine [extracellular space] + H+ [extracellular space] <=> H+ [cytosol] + S-Adenosyl-L-methionine [cytosol]
   Genes: unknown gene

97. cytochrome c oxidase H plus e 2 (R_rxn10043), EC 1.9.3.1
   6 H+ [cytosol] + 0.5 O2 [cytosol] + 2 Ferrocytochrome c-553 [cytosol] => H2O [cytosol] + 4 H+ [extracellular space] + 2 Ferricytochrome c-553 [cytosol]
   Genes: (Shewanella_baltica_S4_bc04__testmultiplegenomes.RAST.CDS.5711 or Shewanella_baltica_S4_bc04__testmultiplegenomes.RAST.CDS.5710) and Shewanella_baltica_S4_bc04__testmultiplegenomes.RAST.CDS.5712 and Shewanella_baltica_S4_bc04__testmultiplegenomes.RAST.CDS.5714

98. L asparate transport via proton symport 3 H (R_rxn10155)
   L-Aspartate [extracellular space] + 3 H+ [extracellular space] => 3 H+ [cytosol] + L-Aspartate [cytosol]
   Genes: Shewanella_baltica_S4_bc04__testmultiplegenomes.RAST.CDS.5493 or Shewanella_baltica_S4_bc04__testmultiplegenomes.RAST.CDS.5492

99. Succintate transport via proton symport 3 H (R_rxn10157)
   3 H+ [extracellular space] + Succinate [extracellular space] => 3 H+ [cytosol] + Succinate [cytosol]
   Genes: Shewanella_baltica_S4_bc04__testmultiplegenomes.RAST.CDS.5493 or Shewanella_baltica_S4_bc04__testmultiplegenomes.RAST.CDS.5492

100. Octadecanoate transport via proton symport (R_rxn10161)
   H+ [extracellular space] + Octadecanoate (n-C18:0) [extracellular space] <=> H+ [cytosol] + Octadecanoate (n-C18:0) [cytosol]
   Genes: Shewanella_baltica_S4_bc04__testmultiplegenomes.RAST.CDS.2096 or Shewanella_baltica_S4_bc04__testmultiplegenomes.RAST.CDS.5345 or Shewanella_baltica_S4_bc04__testmultiplegenomes.RAST.CDS.5344 or Shewanella_baltica_S4_bc04__testmultiplegenomes.RAST.CDS.2095 or Shewanella_baltica_S4_bc04__testmultiplegenomes.RAST.CDS.5346

101. Hexadecanoate transport via proton symport (R_rxn10162)
   H+ [extracellular space] + Hexadecanoate (n-C16:0) [extracellular space] <=> H+ [cytosol] + Hexadecanoate (n-C16:0) [cytosol]
   Genes: Shewanella_baltica_S4_bc04__testmultiplegenomes.RAST.CDS.2096 or Shewanella_baltica_S4_bc04__testmultiplegenomes.RAST.CDS.5345 or Shewanella_baltica_S4_bc04__testmultiplegenomes.RAST.CDS.5344 or Shewanella_baltica_S4_bc04__testmultiplegenomes.RAST.CDS.2095 or Shewanella_baltica_S4_bc04__testmultiplegenomes.RAST.CDS.5346

102. Tetradecanoate transport via proton symport (R_rxn10163)
   H+ [extracellular space] + Tetradecanoate (n-C14:0) [extracellular space] <=> H+ [cytosol] + Tetradecanoate (n-C14:0) [cytosol]
   Genes: Shewanella_baltica_S4_bc04__testmultiplegenomes.RAST.CDS.2095 or Shewanella_baltica_S4_bc04__testmultiplegenomes.RAST.CDS.5346 or Shewanella_baltica_S4_bc04__testmultiplegenomes.RAST.CDS.2096 or Shewanella_baltica_S4_bc04__testmultiplegenomes.RAST.CDS.5345 or Shewanella_baltica_S4_bc04__testmultiplegenomes.RAST.CDS.5344

103. Lead Pb plus 2 ABC transporter (R_rxn10344)
   ATP [cytosol] + H2O [cytosol] + Pb [cytosol] => H+ [cytosol] + ADP [cytosol] + Phosphate [cytosol] + Pb [extracellular space]
   Genes: Shewanella_baltica_S4_bc04__testmultiplegenomes.RAST.CDS.3884 or Shewanella_baltica_S4_bc04__testmultiplegenomes.RAST.CDS.3883

104. Methane Transport (R_rxn10471)
   Methane [extracellular space] <=> Methane [cytosol]
   Genes: unknown gene

105. Methanol diffusion (R_rxn10570)
   Methanol [extracellular space] <=> Methanol [cytosol]
   Genes: unknown gene

106. phosphate ABC transporter permease protein (R_rxn11268)
   H+ [cytosol] + Diphosphate [cytosol] => H+ [extracellular space] + Diphosphate [extracellular space]
   Genes: Shewanella_baltica_S4_bc04__testmultiplegenomes.RAST.CDS.1238 or Shewanella_baltica_S4_bc04__testmultiplegenomes.RAST.CDS.4739

107. Pyridoxal transport (R_rxn12666)
   Pyridoxal [extracellular space] <=> Pyridoxal [cytosol]
   Genes: unknown gene

108. Nitrate reductase cytochrome c type 2 protons translocated (R_rxn14427)
   3 H+ [extracellular space] + Nitrate [cytosol] + cytcr [cytosol] => H2O [cytosol] + Nitrite [cytosol] + cytcox [cytosol]
   Genes: Shewanella_baltica_S4_bc04__testmultiplegenomes.RAST.CDS.3233 or (Shewanella_baltica_S4_bc04__testmultiplegenomes.RAST.CDS.3234 or Shewanella_baltica_S4_bc04__testmultiplegenomes.RAST.CDS.4834) or (Shewanella_baltica_S4_bc04__testmultiplegenomes.RAST.CDS.4830 or Shewanella_baltica_S4_bc04__testmultiplegenomes.RAST.CDS.4833 or Shewanella_baltica_S4_bc04__testmultiplegenomes.RAST.CDS.3237 or Shewanella_baltica_S4_bc04__testmultiplegenomes.RAST.CDS.4832 or Shewanella_baltica_S4_bc04__testmultiplegenomes.RAST.CDS.4831 or Shewanella_baltica_S4_bc04__testmultiplegenomes.RAST.CDS.3236 or Shewanella_baltica_S4_bc04__testmultiplegenomes.RAST.CDS.3235)

109. nonpolar amino acid transporting ATPase (R_rxn05165), EC 3.6.3.22
   ATP [cytosol] + H2O [cytosol] + L-Proline [extracellular space] => H+ [cytosol] + ADP [cytosol] + Phosphate [cytosol] + L-Proline [cytosol]
   Genes: Shewanella_baltica_S4_bc04__testmultiplegenomes.RAST.CDS.2311

110. Na plus Proline L symporter (R_rxn05221)
   Sodium [extracellular space] + L-Proline [extracellular space] <=> L-Proline [cytosol] + Sodium [cytosol]
   Genes: Shewanella_baltica_S4_bc04__testmultiplegenomes.RAST.CDS.5823 or (Shewanella_baltica_S4_bc04__testmultiplegenomes.RAST.CDS.2097 or Shewanella_baltica_S4_bc04__testmultiplegenomes.RAST.CDS.2098)

111. TRANS RXNBWI 115637cemaizeexpPRO (R_rxn05638)
   H+ [cytosol] + L-Proline [cytosol] => H+ [extracellular space] + L-Proline [extracellular space]
   Genes: unknown gene

112. spermidine transport via ABC system (R_rxn05175), EC 3.6.3.31
   ATP [cytosol] + H2O [cytosol] + Spermidine [extracellular space] => H+ [cytosol] + ADP [cytosol] + Phosphate [cytosol] + Spermidine [cytosol]
   Genes: Shewanella_baltica_S4_bc04__testmultiplegenomes.RAST.CDS.4337 and (Shewanella_baltica_S4_bc04__testmultiplegenomes.RAST.CDS.4338 or Shewanella_baltica_S4_bc04__testmultiplegenomes.RAST.CDS.4339) and (Shewanella_baltica_S4_bc04__testmultiplegenomes.RAST.CDS.4341 or Shewanella_baltica_S4_bc04__testmultiplegenomes.RAST.CDS.4340)

113. spermidine transport in via proton antiport (R_rxn05652)
   H+ [extracellular space] + Spermidine [cytosol] <=> H+ [cytosol] + Spermidine [extracellular space]
   Genes: unknown gene

114. TRANS RXNBWI 115637cemaizeexpGLT (R_rxn05297)
   H+ [cytosol] + L-Glutamate [cytosol] => L-Glutamate [extracellular space] + H+ [extracellular space]
   Genes: Shewanella_baltica_S4_bc04__testmultiplegenomes.RAST.CDS.262 or Shewanella_baltica_S4_bc04__testmultiplegenomes.RAST.CDS.2542

115. Na plus glutamate symport (R_rxn05298)
   L-Glutamate [extracellular space] + Sodium [extracellular space] <=> L-Glutamate [cytosol] + Sodium [cytosol]
   Genes: Shewanella_baltica_S4_bc04__testmultiplegenomes.RAST.CDS.1154 or Shewanella_baltica_S4_bc04__testmultiplegenomes.RAST.CDS.4438 or Shewanella_baltica_S4_bc04__testmultiplegenomes.RAST.CDS.2222 or Shewanella_baltica_S4_bc04__testmultiplegenomes.RAST.CDS.2221 or Shewanella_baltica_S4_bc04__testmultiplegenomes.RAST.CDS.1153 or Shewanella_baltica_S4_bc04__testmultiplegenomes.RAST.CDS.902

116. Copper transporting ATPase (R_rxn05528), EC 3.6.3.-, 3.6.3.4, 3.A.3.-.-
   ATP [cytosol] + H2O [cytosol] + Copper [cytosol] => H+ [cytosol] + ADP [cytosol] + Phosphate [cytosol] + Copper [extracellular space]
   Genes: Shewanella_baltica_S4_bc04__testmultiplegenomes.RAST.CDS.3884 or Shewanella_baltica_S4_bc04__testmultiplegenomes.RAST.CDS.2981 or Shewanella_baltica_S4_bc04__testmultiplegenomes.RAST.CDS.3883

117. Copper transport via ABC system (R_rxn10481)
   ATP [cytosol] + H2O [cytosol] + Copper [extracellular space] => H+ [cytosol] + ADP [cytosol] + Phosphate [cytosol] + Copper [cytosol]
   Genes: Shewanella_baltica_S4_bc04__testmultiplegenomes.RAST.CDS.3884 or Shewanella_baltica_S4_bc04__testmultiplegenomes.RAST.CDS.2981 or Shewanella_baltica_S4_bc04__testmultiplegenomes.RAST.CDS.3883

118. TRANS RXN 141ce (R_rxn05616), EC 1.A.35.-.-
   Magnesium [cytosol] <=> Magnesium [extracellular space]
   Genes: Shewanella_baltica_S4_bc04__testmultiplegenomes.RAST.CDS.918 or Shewanella_baltica_S4_bc04__testmultiplegenomes.RAST.CDS.2535 or Shewanella_baltica_S4_bc04__testmultiplegenomes.RAST.CDS.2536 or Shewanella_baltica_S4_bc04__testmultiplegenomes.RAST.CDS.917

119. Mg2 plus importing ATPase (R_rxn08924), EC 3.6.3.2, 7.2.2.m
   ATP [cytosol] + H2O [cytosol] + Magnesium [extracellular space] => H+ [cytosol] + ADP [cytosol] + Phosphate [cytosol] + Magnesium [cytosol]
   Genes: unknown gene